gmx (ericamanga/SoybeanSeedModel): Reactions with no subsystem (part 2 of 14)
Organism: an organism or community that the file does not name
2619 reactions and 6079 genes.

162. RXN_9632_p
   H+ + malonyl-CoA + a palmitoyl-[acp] → CARBON-DIOXIDE_p + coenzyme A + 3-oxo-stearoyl-ACPs_p  (plastid)

163. CYSPH-RXN
   L-Cysteine + O-phospho-L-homoserine → phosphate + L-cystathionine  (plastid)
   Genes: GLYMA.05G113800 or GLYMA.09G235400 or GLYMA.18G261600

164. GLYRIBONUCSYN-RXN
   ATP + Glycine + 5-phospho-beta;-D-ribosylamine → H+ + phosphate + ADP + N1-(5-phospho-beta;-D-ribosyl)glycinamide  (plastid)
   Genes: GLYMA.10G156900

165. GART-RXN
   10-FORMYL-THF_p + N1-(5-phospho-beta;-D-ribosyl)glycinamide → H+ + Tetrahydrofolate + N2-formyl-N1-(5-phospho-beta;-D-ribosyl)glycinamide  (plastid)
   Genes: GLYMA.16G037200 or GLYMA.19G115900

166. 1.2.1.65-RXN
   NAD + H2O + salicylaldehyde → 2 H+ + NADH + salicylate  (cytosol)

167. RXN-11658
   salicylate + UDP-alpha;-D-glucose → H+ + UDP + salicylate 2-O-beta;-D-glucoside  (cytosol)
   Genes: GLYMA.13G061400 or GLYMA.08G125600 or GLYMA.07G254900 or GLYMA.02G105100 or GLYMA.02G104900 or GLYMA.02G104700 or GLYMA.02G105300 or GLYMA.11G000500 or GLYMA.02G104800 or GLYMA.02G310200

168. RXN-11659
   salicylate + UDP-alpha;-D-glucose → UDP + salicylate beta;-D-glucose ester  (cytosol)
   Genes: GLYMA.13G061400 or GLYMA.08G125600 or GLYMA.07G254900 or GLYMA.02G105100 or GLYMA.02G104900 or GLYMA.02G104700 or GLYMA.02G105300 or GLYMA.11G000500 or GLYMA.02G104800 or GLYMA.02G310200

169. RXN-6723
   salicylate + S-adenosyl-L-methionine → S-adenosyl-L-homocysteine + 1-O-methylsalicylate  (cytosol)
   Genes: GLYMA.16G134500 or GLYMA.16G134000 or GLYMA.16G134400 or GLYMA.09G254100 or GLYMA.02G053900 or GLYMA.02G054200 or GLYMA.16G134600 or GLYMA.18G238800 or GLYMA.16G134700 or GLYMA.01G171600 or GLYMA.16G134100 or GLYMA.06G010700

170. ADENOSYLHOMOCYSTEINASE-RXN
   H2O + S-adenosyl-L-homocysteine → adenosine + HOMO-CYS_c  (cytosol)
   Genes: GLYMA.05G152000 or GLYMA.11G254700 or GLYMA.20G047200 or GLYMA.08G108800

171. ADENODEAMIN-RXN
   H+ + H2O + adenosine → ammonium + inosine  (cytosol)
   Genes: GLYMA.15G106200 or GLYMA.13G206500 or GLYMA.17G015300 or GLYMA.07G258900

172. inosine phosphorylase
   phosphate + inosine → alpha;-D-ribose-1-phosphate + hypoxanthine  (cytosol)

173. RXN-7682
   NAD + H2O + hypoxanthine → H+ + NADH + xanthine  (cytosol)
   Genes: GLYMA.15G034000 or GLYMA.13G340300

174. RXN0-901
   NAD + H2O + xanthine → H+ + NADH + Urate  (cytosol)
   Genes: GLYMA.15G034000 or GLYMA.13G340300 or GLYMA.09G097400

175. RXN-11186
   H+ + NADH + oxygen + Urate → NAD + H2O + 5-hydroxyisourate  (cytosol)
   Genes: GLYMA.20G105500

176. INOSINE-NUCLEOSIDASE-RXN
   H2O + inosine → D-ribofuranose + hypoxanthine  (cytosol)
   Genes: GLYMA.20G000200 or GLYMA.03G193800 or GLYMA.19G193700 or GLYMA.09G285900 or GLYMA.09G138800 or GLYMA.04G126900 or GLYMA.17G021400 or GLYMA.13G213000 or GLYMA.07G253000 or GLYMA.13G212900

177. RXN-14882
   aldehydo-D-ribose ⇌ D-ribofuranose  (cytosol)

178. ADENOSINE-KINASE-RXN
   ATP + adenosine → H+ + ADP + AMP  (cytosol)
   Genes: GLYMA.08G280800 or GLYMA.U029400 or GLYMA.10G058000 or GLYMA.03G181900 or GLYMA.19G182400 or GLYMA.13G144800

179. ADENOSINE-NUCLEOSIDASE-RXN
   H2O + adenosine → D-ribofuranose + adenine  (cytosol)
   Genes: GLYMA.03G193800 or GLYMA.19G193700 or GLYMA.09G138800 or GLYMA.04G126900 or GLYMA.17G021400 or GLYMA.13G213000 or GLYMA.07G253000 or GLYMA.13G212900

180. ADENPRIBOSYLTRAN-RXN
   adenine + 5-phospho-alpha;-D-ribose 1-diphosphate → diphosphate + AMP  (cytosol)
   Genes: GLYMA.06G045500 or GLYMA.05G056500 or GLYMA.04G045000 or GLYMA.11G031200 or GLYMA.17G212100 or GLYMA.17G138800 or GLYMA.06G067200 or GLYMA.14G115700 or GLYMA.14G108000 or GLYMA.01G210800 or GLYMA.04G065800 or GLYMA.14G109700 or GLYMA.09G127800 or GLYMA.14G135200

181. adenosine phosphorylase
   phosphate + adenosine → adenine + alpha;-D-ribose-1-phosphate  (cytosol)

182. HOMOCYSMET-RXN
   HOMO-CYS_c + N5-methyl--tetrahydropteroyl tri-L-glutamate → L-Methionine + tetrahydropteroyl tri-L-glutamate  (cytosol)
   Genes: GLYMA.19G114500 or GLYMA.17G188100 or GLYMA.17G183900 or GLYMA.20G055900 or GLYMA.17G184900 or GLYMA.16G038300 or GLYMA.13G028400 or GLYMA.17G188000 or GLYMA.04G149000 or GLYMA.17G178900 or GLYMA.05G090100

183. METHIONINE--TRNA-LIGASE-RXN
   H+ + ATP + L-Methionine + MET-tRNAs_c → diphosphate + AMP + L-methionyl-tRNAmet  (cytosol)
   Genes: GLYMA.06G142400 or GLYMA.04G222900 or GLYMA.12G018400 or GLYMA.20G099600 or GLYMA.13G000200 or GLYMA.10G289600 or GLYMA.12G018300

184. pMET_biomass
   L-methionyl-tRNAmet + Protein-polymerisation-cost_c + Protein-processing-cost_c + Protein-tranlocation-cost_c → MET-tRNAs_c  (cytosol)

185. METHIONINE-GAMMA-LYASE-RXN
   H2O + L-Methionine → 2-oxobutanoate + ammonium + methanethiol  (cytosol)
   Genes: GLYMA.10G172700 or GLYMA.02G087900 or GLYMA.13G001200 or GLYMA.12G147900 or GLYMA.06G253600

186. METHIONINE-S-METHYLTRANSFERASE-RXN
   S-adenosyl-L-methionine + L-Methionine → S-adenosyl-L-homocysteine + S-methyl-L-methionine  (cytosol)
   Genes: GLYMA.12G000300 or GLYMA.08G035500 or GLYMA.16G000200 or GLYMA.12G163700

187. ADENOSYLHOMOCYSTEINE-NUCLEOSIDASE-RXN
   H2O + S-adenosyl-L-homocysteine → adenine + S-ribosyl-L-homocysteine  (cytosol)
   Genes: GLYMA.06G084200 or GLYMA.07G083700 or GLYMA.07G083900 or GLYMA.04G082600

188. S-ADENOSYLHOMOCYSTEINE-DEAMINASE-RXN
   H2O + S-adenosyl-L-homocysteine → ammonium + S-Inosyl-L-homocysteine  (cytosol)
   Genes: GLYMA.20G249400

189. MMUM-RXN
   HOMO-CYS_c + S-methyl-L-methionine → H+ + 2 L-Methionine  (cytosol)
   Genes: GLYMA.20G148900 or GLYMA.08G261200 or GLYMA.19G158800

190. RXN-10431
   indole-3-acetate + ATP + L-Methionine → H+ + diphosphate + AMP + indole-3-acetyl-methionine  (cytosol)
   Genes: GLYMA.02G154600 or GLYMA.17G165500 or GLYMA.10G019700 or GLYMA.05G101300 or GLYMA.17G165300 or GLYMA.02G125600 or GLYMA.11G051600 or GLYMA.01G190600 or GLYMA.12G103500 or GLYMA.06G301000 or GLYMA.06G260800 or GLYMA.13G304000 or GLYMA.12G197800 or GLYMA.12G141000 or GLYMA.13G284600 or GLYMA.12G216700

191. RXN-14301
   L-Methionine → H+ + methanethiol + (2Z)-2-aminobut-2-enoate  (cytosol)
   Genes: GLYMA.10G172700 or GLYMA.02G087900 or GLYMA.13G001200 or GLYMA.12G147900 or GLYMA.06G253600

192. RXN-15121
   (2Z)-2-aminobut-2-enoate → 2-iminobutanoate  (cytosol)

193. RXN-15123
   H+ + H2O + 2-iminobutanoate → 2-oxobutanoate + ammonium  (cytosol)

194. RXN-14685
   L-Methionine + indole-3-pyruvate → CPD-479_c + L-Tryptophan  (cytosol)
   Genes: GLYMA.15G012300 or GLYMA.13G361500

195. RXN-15650
   L-Methionine + 2-oxoglutaramate ⇌ L-glutamine + CPD-479_c  (cytosol)
   Genes: GLYMA.06G110900 or GLYMA.04G251800 or GLYMA.02G014800 or GLYMA.06G111000 or GLYMA.10G015400

196. 6.3.5.6-RXN
   H2O + ATP + L-aspartyl-tRNAasn + L-glutamine → H+ + L-glutamate + phosphate + ADP + L-asparaginyl-tRNAasn  (cytosol)
   Genes: GLYMA.05G199000 or GLYMA.08G106000 or GLYMA.05G149500 or GLYMA.08G006300 or GLYMA.20G042500 or GLYMA.10G214200 or GLYMA.20G177400 or GLYMA.08G106200 or GLYMA.05G240000 or GLYMA.08G047100

197. L-asparaginyl-tRNAasn hydrolase
   H2O + L-asparaginyl-tRNAasn → 2 H+ + L-Asparagine + ASN-tRNAs_c  (cytosol)

198. ASPARAGHYD-RXN
   H2O + L-Asparagine → L-aspartate + ammonium  (cytosol)
   Genes: GLYMA.11G180900 or GLYMA.12G092300 or GLYMA.04G042100 or GLYMA.17G238200 or GLYMA.06G043000 or GLYMA.14G086300 or GLYMA.03G096900

199. ARGSUCCINSYN-RXN
   ATP + L-aspartate + L-citrulline → H+ + diphosphate + AMP + L-arginino-succinate  (cytosol)
   Genes: GLYMA.05G046900 or GLYMA.17G128600 or GLYMA.05G046700 or GLYMA.05G236000 or GLYMA.08G043400 or GLYMA.06G171600

200. ARGSUCCINLYA-RXN
   L-arginino-succinate → L-arginine + fumarate  (cytosol)
   Genes: GLYMA.04G094600 or GLYMA.06G096700

201. ARGDECARBOX-RXN
   H+ + L-arginine → CO2 + agmatine  (cytosol)
   Genes: GLYMA.04G007700 or GLYMA.06G007500 or GLYMA.12G049000

202. AGMATIN-RXN
   H2O + agmatine → urea + putrescine  (cytosol)

203. PUTRESCINE-OXIDASE-RXN
   oxygen + H2O + putrescine → hydrogen peroxide + ammonium + 4-aminobutanal  (cytosol)
   Genes: GLYMA.17G019300 or GLYMA.20G145200 or GLYMA.20G145300

204. AMINOBUTDEHYDROG-RXN
   NAD + H2O + 4-aminobutanal → 2 H+ + NADH + 4-AMINO-BUTYRATE_c  (cytosol)
   Genes: GLYMA.11G174600 or GLYMA.06G186300 or GLYMA.05G033500

205. RXN-6423
   4-aminobutanal ⇌ H2O + 1-pyrroline  (cytosol)

206. SPERMIDINESYN-RXN
   putrescine + S-adenosyl 3-(methylthio)propylamine → H+ + spermidine + S-methyl-5'-thioadenosine  (cytosol)
   Genes: GLYMA.17G085800 or GLYMA.17G207500 or GLYMA.08G288100 or GLYMA.17G225500 or GLYMA.05G034900 or GLYMA.06G184100 or GLYMA.18G137100 or GLYMA.04G180500 or GLYMA.02G033900 or GLYMA.17G091100 or GLYMA.05G036300 or GLYMA.17G092400 or GLYMA.06G126700 or GLYMA.01G031700 or GLYMA.04G237300 or GLYMA.14G099200

207. METHYLTHIOADENOSINE-NUCLEOSIDASE-RXN
   H2O + S-methyl-5'-thioadenosine → S-methyl-5-thio-D-ribose + adenine  (cytosol)
   Genes: GLYMA.06G084200 or GLYMA.07G083700 or GLYMA.07G083900 or GLYMA.04G082600 or GLYMA.04G006000 or GLYMA.04G005900 or GLYMA.06G005600 or GLYMA.06G005700

208. 5-METHYLTHIORIBOSE-KINASE-RXN
   ATP + S-methyl-5-thio-D-ribose → H+ + ADP + S-methyl-5-thio-alpha;-D-ribose 1-phosphate  (cytosol)
   Genes: GLYMA.10G261300 or GLYMA.20G129700 or GLYMA.01G244200

209. 5.3.1.23-RXN
   S-methyl-5-thio-alpha;-D-ribose 1-phosphate → 5-methylthioribulose 1-phosphate  (cytosol)
   Genes: GLYMA.15G178600 or GLYMA.09G070700

210. R145-RXN
   5-methylthioribulose 1-phosphate → H2O + 5-(methylthio)-2,3-dioxopentyl 1-phosphate  (cytosol)
   Genes: GLYMA.13G276000 or GLYMA.06G240100 or GLYMA.12G225300 or GLYMA.12G153200 or GLYMA.02G024900

211. 3.1.3.77-RXN
   H2O + 5-(methylthio)-2,3-dioxopentyl 1-phosphate → H+ + phosphate + 1,2-dihydroxy-5-(methylthio)pent-1-en-3-one  (cytosol)
   Genes: GLYMA.12G153200 or GLYMA.06G240100 or GLYMA.12G225300 or GLYMA.13G276000

212. R146-RXN
   oxygen + 1,2-dihydroxy-5-(methylthio)pent-1-en-3-one → H+ + Formate + carbon monoxide + 3-(methylthio)propanoate  (cytosol)
   Genes: GLYMA.20G150200 or GLYMA.10G244100

213. R147-RXN
   oxygen + 1,2-dihydroxy-5-(methylthio)pent-1-en-3-one → H+ + Formate + CPD-479_c  (cytosol)
   Genes: GLYMA.20G150100 or GLYMA.07G116400 or GLYMA.10G244300 or GLYMA.20G150200 or GLYMA.10G244100

214. R82-RXN
   5-(methylthio)-2,3-dioxopentyl 1-phosphate → H+ + 2-hydroxy-5-(methylthio)-3-oxopent-1-enyl 1-phosphate  (cytosol)
   Genes: GLYMA.12G153200 or GLYMA.06G240100 or GLYMA.12G225300 or GLYMA.13G276000

215. R83-RXN
   H2O + 2-hydroxy-5-(methylthio)-3-oxopent-1-enyl 1-phosphate → phosphate + 1,2-dihydroxy-5-(methylthio)pent-1-en-3-one  (cytosol)
   Genes: GLYMA.12G153200 or GLYMA.06G240100 or GLYMA.12G225300 or GLYMA.13G276000

216. RXN-10035
   H+ + H2O + S-methyl-5'-thioadenosine → ammonium + S-methyl-5'-thioinosine  (cytosol)
   Genes: GLYMA.20G249400

217. RXN-10747
   oxygen + H2O + spermidine → hydrogen peroxide + 4-aminobutanal + propane-1,3-diamine  (cytosol)

218. RXN-6381
   oxygen + H2O + propane-1,3-diamine → hydrogen peroxide + 3-aminopropanal + ammonium  (cytosol)

219. RXN-6382
   NADP+ + H2O + 3-aminopropanal → 2 H+ + NADPH + beta;-alanine  (cytosol)

220. HOMOGLUTATHIONE-SYNTHASE-RXN
   beta;-alanine + ATP + L-GAMMA-GLUTAMYLCYSTEINE_c → H+ + phosphate + ADP + homoglutathione  (cytosol)
   Genes: GLYMA.03G240600

221. RXN-12529
   GSH + homoglutathione → Glycine + gamma;-Glu-Cys-gamma;-Glu-Cys-beta;-Ala  (cytosol)
   Genes: GLYMA.03G165000 or GLYMA.19G166400 or G-14597

222. GLUTATHIONE-SYN-RXN
   ATP + Glycine + L-GAMMA-GLUTAMYLCYSTEINE_c → H+ + GSH + phosphate + ADP  (cytosol)
   Genes: GLYMA.19G237900 or GLYMA.19G237800 or GLYMA.19G237700 or GLYMA.03G240600

223. Formaldehyde dehydrogenase (glutathione)
   NAD + formaldehyde + GSH → H+ + NADH + S-formylglutathione  (cytosol)
   Genes: GLYMA.10G041000 or GLYMA.03G168700 or GLYMA.19G170100

224. S-FORMYLGLUTATHIONE-HYDROLASE-RXN
   H2O + S-formylglutathione → H+ + Formate + GSH  (cytosol)
   Genes: GLYMA.10G106900 or GLYMA.02G186700

225. 1.8.5.1-RXN
   2 GSH + L-dehydro-ascorbate → H+ + glutathione disulfide + L-ascorbate  (cytosol)
   Genes: GLYMA.18G040100 or GLYMA.11G216400 or GLYMA.20G240300 or GLYMA.14G096700 or GLYMA.09G280900 or GLYMA.06G052600 or GLYMA.15G010700 or GLYMA.04G051900 or GLYMA.02G263800 or GLYMA.08G209900 or GLYMA.17G227700 or GLYMA.14G057300 or GLYMA.13G363100 or GLYMA.07G032600 or GLYMA.03G056300 or GLYMA.10G291100

226. ETHYL-RXN
   H+ + oxygen + L-ascorbate + 1-aminocyclopropane-1-carboxylate → CO2 + 2 H2O + L-dehydro-ascorbate + ethylene + hydrogen cyanide  (cytosol)
   Genes: GLYMA.11G035300 or GLYMA.09G107100 or GLYMA.11G035700 or GLYMA.17G144300 or GLYMA.05G112800 or GLYMA.08G029200 or GLYMA.14G049200 or GLYMA.05G062400 or GLYMA.04G170500 or GLYMA.02G268200 or GLYMA.06G117200 or GLYMA.17G009800 or GLYMA.16G077900 or GLYMA.07G129000 or GLYMA.14G049500 or GLYMA.04G245900 or GLYMA.14G048900 or GLYMA.08G050400 or GLYMA.15G112700 or GLYMA.02G268400 or GLYMA.09G008400 or GLYMA.02G268000 or GLYMA.14G049000 or GLYMA.02G268500 or GLYMA.07G264200 or GLYMA.01G008400 or GLYMA.17G169100 or GLYMA.05G222400

227. L-3-CYANOALANINE-SYNTHASE-RXN
   L-cysteine + hydrogen cyanide → H+ + 3-cyano-L-alanine + hydrogen sulfide  (cytosol)

228. 3-CYANOALANINE-HYDRATASE-RXN
   H+ + H2O + 3-cyano-L-alanine → L-Asparagine  (cytosol)
   Genes: GLYMA.11G180900 or GLYMA.12G092300

229. ASPARAGINE__TRNA_LIGASE_RXN_c
   H+ + ATP + L-Asparagine + ASN-tRNAs_c → diphosphate + AMP + L-asparaginyl-tRNAasn  (cytosol)
   Genes: GLYMA.09G110400 or GLYMA.05G224000 or GLYMA.17G142000 or GLYMA.08G031100 or GLYMA.16G083800 or GLYMA.05G059500 or GLYMA.03G089300

230. pASN_biomass
   L-asparaginyl-tRNAasn + Protein-polymerisation-cost_c + Protein-processing-cost_c + Protein-tranlocation-cost_c → ASN-tRNAs_c  (cytosol)

231. 3.5.5.4-RXN
   H+ + 2 H2O + 3-cyano-L-alanine → L-aspartate + ammonium  (cytosol)
   Genes: GLYMA.11G180900 or GLYMA.12G092300

232. ASNSYNA-RXN
   ATP + L-aspartate + ammonium → H+ + diphosphate + L-Asparagine + AMP  (cytosol)
   Genes: GLYMA.20G025400 or GLYMA.09G131000 or GLYMA.11G171400 or GLYMA.11G240200 or GLYMA.18G017200 or GLYMA.11G170300 or GLYMA.18G061100 or GLYMA.14G195000 or GLYMA.02G228100

233. ASNSYNB-RXN
   H2O + ATP + L-aspartate + L-glutamine → H+ + L-glutamate + diphosphate + L-Asparagine + AMP  (cytosol)
   Genes: GLYMA.20G025400 or GLYMA.09G131000 or GLYMA.11G171400 or GLYMA.11G240200 or GLYMA.18G017200 or GLYMA.11G170300 or GLYMA.18G061100 or GLYMA.14G195000 or GLYMA.02G228100

234. 2.6.1.22-RXN
   2-oxoglutarate + (S)-3-amino-2-methylpropanoate ⇌ L-glutamate + (S)-methylmalonate-semialdehyde  (cytosol)

235. RXN-14056
   (R)-methylmalonate-semialdehyde ⇌ (S)-methylmalonate-semialdehyde  (cytosol)

236. 2.6.1.49-RXN
   2-oxoglutarate + L-dopa ⇌ L-glutamate + 3,4-dihydroxyphenylpyruvate  (cytosol)

237. RXN-7632
   H+ + NADPH + 3,4-dihydroxyphenylpyruvate → NADP+ + (R)-3- (3,4-dihydroxyphenyl)lactate  (cytosol)
   Genes: GLYMA.07G019900 or GLYMA.15G016100

238. RXN-7633
   caffeoyl-CoA + (R)-3- (3,4-dihydroxyphenyl)lactate → coenzyme A + rosmarinate  (cytosol)
   Genes: GLYMA.17G206400

239. 2.6.1.80-RXN
   2-oxoglutarate + nicotianamine ⇌ 3''-deamino-3''-oxonicotianamine + L-glutamate  (cytosol)
   Genes: GLYMA.13G295000 or GLYMA.12G205900 or GLYMA.13G294900

240. 1.1.1.285-RXN
   H+ + NADPH + 3''-deamino-3''-oxonicotianamine → NADP+ + 2'-deoxymugineate  (cytosol)
   Genes: GLYMA.09G169800

241. 1.1.1.285-RXN
   H+ + NADH + 3''-deamino-3''-oxonicotianamine → NAD + 2'-deoxymugineate  (cytosol)
   Genes: GLYMA.09G169800

242. GPT
   2-oxoglutarate + L-ALPHA-ALANINE_c ⇌ pyruvate + L-glutamate  (cytosol)
   Genes: GLYMA.02G038100 or GLYMA.01G026700 or GLYMA.16G013900 or GLYMA.07G045900 or GLYMA.01G027400 or GLYMA.02G037600

243. ASPAMINOTRANS-RXN
   2-oxoglutarate + L-aspartate ⇌ L-glutamate + Oxaloacetate  (cytosol)
   Genes: GLYMA.08G138800 or GLYMA.11G238300 or GLYMA.11G238200 or GLYMA.05G181000 or GLYMA.18G019100 or GLYMA.18G177700 or GLYMA.06G082400 or GLYMA.03G037700 or GLYMA.17G216000 or GLYMA.04G080700 or GLYMA.14G111800 or GLYMA.01G131100 or GLYMA.06G275700 or GLYMA.16G203600 or GLYMA.09G152700 or GLYMA.12G129700

244. Isoleucine transaminase
   2-oxoglutarate + L-Isoleucine ⇌ L-glutamate + (S)-3-methyl-2-oxopentanoate  (cytosol)
   Genes: GLYMA.10G156700 or GLYMA.03G240100

245. BRANCHED-CHAINAMINOTRANSFERLEU-RXN
   2-oxoglutarate + L-Leucine ⇌ L-glutamate + 4-methyl-2-oxopentanoate  (cytosol)
   Genes: GLYMA.01G196300 or GLYMA.08G063300 or GLYMA.07G186100 or GLYMA.08G063200 or GLYMA.11G045300 or GLYMA.08G063000 or GLYMA.04G049200 or GLYMA.07G186000 or GLYMA.06G050100 or GLYMA.01G027400 or GLYMA.02G037600 or GLYMA.07G168700 or GLYMA.10G156700 or GLYMA.03G240100

246. Valine transaminase
   2-oxoglutarate + L-Valine ⇌ L-glutamate + 3-methyl-2-oxobutanoate  (cytosol)
   Genes: GLYMA.10G156700 or GLYMA.03G240100

247. 3_CH3_2_OXOBUTANOATE_OH_CH3_XFER_RXN_c
   H2O + METHYLENE-THF_c + 3-methyl-2-oxobutanoate → 2-dehydropantoate + Tetrahydrofolate  (cytosol)
   Genes: GLYMA.09G254700 or GLYMA.18G238300 or GLYMA.07G064600

248. 2-DEHYDROPANTOATE-REDUCT-RXN
   H+ + NADPH + 2-dehydropantoate → NADP+ + (R)-pantoate  (cytosol)

249. PANTOATE-BETA-ALANINE-LIG-RXN
   (R)-pantoate + beta;-alanine + ATP → H+ + diphosphate + AMP + (R)-pantothenate  (cytosol)
   Genes: GLYMA.18G172500 or GLYMA.08G355700

250. PANTOTHENATE-KIN-RXN
   ATP + (R)-pantothenate → H+ + ADP + (R)-4'-phosphopantothenate  (cytosol)
   Genes: GLYMA.20G071800 or GLYMA.08G285700 or GLYMA.05G037900 or GLYMA.18G139100 or GLYMA.13G146900 or GLYMA.06G182100 or GLYMA.06G245000 or GLYMA.10G122400 or GLYMA.17G089200

251. P-PANTOCYSLIG-RXN
   L-cysteine + CTP + (R)-4'-phosphopantothenate → H+ + diphosphate + CMP + R-4'-phosphopantothenoyl-L-cysteine  (cytosol)
   Genes: GLYMA.06G107500 or GLYMA.04G254600

252. P-PANTOCYSDECARB-RXN
   H+ + R-4'-phosphopantothenoyl-L-cysteine → CO2 + 4'-phosphopantetheine  (cytosol)
   Genes: GLYMA.18G223500 or GLYMA.09G266900 or GLYMA.18G223400 or GLYMA.18G223700 or GLYMA.07G082800 or GLYMA.09G267000 or GLYMA.09G167700 or GLYMA.18G223800 or GLYMA.03G020900

253. PANTEPADENYLYLTRAN-RXN
   H+ + ATP + 4'-phosphopantetheine → diphosphate + 3'-dephospho-CoA  (cytosol)
   Genes: GLYMA.02G276900 or GLYMA.01G173000

254. DEPHOSPHOCOAKIN-RXN
   ATP + 3'-dephospho-CoA → H+ + coenzyme A + ADP  (cytosol)
   Genes: GLYMA.06G269300 or GLYMA.03G212300 or GLYMA.19G209400

255. GLURS-RXN
   H+ + L-glutamate + ATP + GLT-tRNAs_c → diphosphate + AMP + L-glutamyl-tRNAGlu  (cytosol)
   Genes: GLYMA.10G125700 or GLYMA.14G153800 or GLYMA.10G141500 or GLYMA.07G124000 or GLYMA.03G097900 or GLYMA.20G090100

256. pGLU_biomass
   L-glutamyl-tRNAGlu + Protein-polymerisation-cost_c + Protein-processing-cost_c + Protein-tranlocation-cost_c → GLT-tRNAs_c  (cytosol)

257. GLUTAMINESYN-RXN
   L-glutamate + ATP + ammonium → H+ + phosphate + ADP + L-glutamine  (cytosol)
   Genes: GLYMA.12G109200 or GLYMA.10G060200 or GLYMA.15G102000 or GLYMA.09G173200 or GLYMA.13G210800 or GLYMA.07G104500 or GLYMA.02G244000 or GLYMA.02G127500 or GLYMA.15G186600 or GLYMA.18G041100 or GLYMA.14G213300 or GLYMA.14G213200 or GLYMA.11G215500 or GLYMA.02G243900

258. 6.3.5.7-RXN
   H2O + ATP + L-glutamine + L-glutamyl-tRNAGln → H+ + L-glutamate + phosphate + ADP + L-glutaminyl-tRNAgln  (cytosol)
   Genes: GLYMA.08G106200 or GLYMA.05G240000 or GLYMA.08G047100 or GLYMA.08G311400 or GLYMA.18G104200 or GLYMA.05G149500 or GLYMA.05G199000 or GLYMA.08G006300 or GLYMA.08G106000

259. pGLN_biomass
   L-glutaminyl-tRNAgln + Protein-polymerisation-cost_c + Protein-processing-cost_c + Protein-tranlocation-cost_c → GLN-tRNAs_c  (cytosol)

260. GLUTAMINE--TRNA-LIGASE-RXN
   ATP + L-glutamine + GLN-tRNAs_c → diphosphate + AMP + L-glutaminyl-tRNAgln  (cytosol)
   Genes: GLYMA.17G205500 or GLYMA.20G117100 or GLYMA.10G272800 or GLYMA.06G203400

261. GLUTDECARBOX-RXN
   H+ + L-glutamate → CO2 + 4-AMINO-BUTYRATE_c  (cytosol)
   Genes: GLYMA.08G091500 or GLYMA.02G241400 or GLYMA.14G211100 or GLYMA.16G218500 or GLYMA.11G213000 or GLYMA.05G136100 or GLYMA.09G168900 or GLYMA.08G091300 or GLYMA.08G091400 or GLYMA.18G043600

262. GLUTKIN-RXN
   L-glutamate + ATP → ADP + gamma;-L-glutamyl 5-phosphate  (cytosol)
   Genes: GLYMA.14G110800 or GLYMA.14G065600 or GLYMA.01G099800 or GLYMA.07G137300 or GLYMA.18G034300 or GLYMA.18G188000 or GLYMA.03G069400 or GLYMA.02G251100

263. L-GLN-FRUCT-6-P-AMINOTRANS-RXN
   beta;-D-fructofuranose 6-phosphate + L-glutamine ⇌ L-glutamate + D-glucosamine 6-phosphate  (cytosol)
   Genes: GLYMA.09G249100 or GLYMA.18G243300

264. GLUCOSAMINEPNACETYLTRANS-RXN
   acetyl-CoA + D-glucosamine 6-phosphate → H+ + coenzyme A + N-acetyl-D-glucosamine 6-phosphate  (cytosol)
   Genes: GLYMA.02G126500 or GLYMA.04G224700 or GLYMA.04G163300 or GLYMA.06G162000 or GLYMA.03G195900

265. PHOSACETYLGLUCOSAMINEMUT-RXN
   N-acetyl-alpha;-D-glucosamine 1-phosphate ⇌ N-acetyl-D-glucosamine 6-phosphate  (cytosol)
   Genes: GLYMA.16G093000 or GLYMA.01G201300 or GLYMA.01G201400 or GLYMA.20G095000 or GLYMA.16G093100 or GLYMA.07G096600 or GLYMA.16G093300

266. phenylalanine transaminase
   L-glutamate + 2-oxo-3-phenylpropanoate ⇌ 2-oxoglutarate + L-Phenylalanine  (cytosol)
   Genes: GLYMA.06G235900 or GLYMA.12G161500 or GLYMA.06G235500

267. 1.14.11.18-RXN
   oxygen + 2-oxoglutarate + phytanoyl-CoA → CO2 + succinate + 2-hydroxyphytanoyl-CoA  (cytosol)
   Genes: GLYMA.20G017500 or GLYMA.07G219300

268. 1.14.11.20-RXN
   oxygen + 2-oxoglutarate + desacetoxyvindoline → CO2 + succinate + 17-O-deacetylvindoline  (cytosol)
   Genes: GLYMA.03G103700 or GLYMA.03G104100 or GLYMA.15G257400 or GLYMA.16G197500 or GLYMA.09G145400 or GLYMA.08G169900 or GLYMA.09G145200 or GLYMA.10G007500 or GLYMA.16G197700 or GLYMA.03G104200 or GLYMA.07G119700 or GLYMA.15G257500 or GLYMA.10G007700 or GLYMA.18G164100 or GLYMA.08G351800 or GLYMA.09G145000 or GLYMA.16G194700 or GLYMA.08G169700 or GLYMA.09G145300 or GLYMA.20G088400 or GLYMA.09G144800 or GLYMA.15G257600 or GLYMA.08G351900 or GLYMA.15G257300 or GLYMA.09G144900 or GLYMA.13G121700 or GLYMA.09G144700 or GLYMA.08G352000

269. 1.5.1.8-RXN
   H+ + NADPH + 2-oxoglutarate + L-lysine → NADP+ + H2O + L-saccharopine  (cytosol)
   Genes: GLYMA.13G115500 or GLYMA.17G044300

270. 1.5.1.7-RXN
   NAD + H2O + L-saccharopine → H+ + NADH + 2-oxoglutarate + L-lysine  (cytosol)
   Genes: GLYMA.13G115500 or GLYMA.17G044300

271. 2_AMINOADIPATE_AMINOTRANSFERASE_RXN_c
   2-oxoglutarate + CPD-468_c → L-glutamate + 2K-ADIPATE_c  (cytosol)

272. PROLINE-MULTI
   H+ + NADPH + L-glutamate + ATP → NADP+ + phosphate + ADP + L-GLUTAMATE GAMMA-SEMIALDEHYDE c  (cytosol)

273. RXN-14116
   NAD + H2O + L-GLUTAMATE GAMMA-SEMIALDEHYDE c → 2 H+ + NADH + L-glutamate  (cytosol)
   Genes: GLYMA.17G097800 or GLYMA.05G029200 or GLYMA.17G097700 or GLYMA.20G086900 or GLYMA.05G029100

274. PSERTRANSAMPYR-RXN
   L-glutamate + 2-oxo-3-hydroxy-4-phosphobutanoate → 2-oxoglutarate + 4-phospho-hydroxy-L-threonine  (cytosol)
   Genes: GLYMA.19G232600 or GLYMA.02G041900 or GLYMA.01G159800 or GLYMA.11G084400

275. 2.5.1.64-RXN
   H+ + 2-oxoglutarate + isochorismate → CO2 + 2-succinyl-5-enolpyruvyl-6-hydroxy-3-cyclohexene-1-carboxylate  (cytosol)
   Genes: GLYMA.U045400 or GLYMA.15G277400 or GLYMA.U045500 or GLYMA.15G277100 or GLYMA.17G262200 or GLYMA.19G195600 or GLYMA.03G011400 or GLYMA.01G000100 or GLYMA.03G000400 or GLYMA.13G107000 or GLYMA.15G276800

276. RXN-9310
   2-succinyl-5-enolpyruvyl-6-hydroxy-3-cyclohexene-1-carboxylate → pyruvate + (1R,6R)-6-hydroxy-2-succinylcyclohexa-2,4-diene-1-carboxylate  (cytosol)
   Genes: GLYMA.15G276800 or GLYMA.U045400 or GLYMA.15G277400 or GLYMA.U045500 or GLYMA.15G277100 or GLYMA.17G262200 or GLYMA.19G195600 or GLYMA.03G011400 or GLYMA.01G000100 or GLYMA.03G000400 or GLYMA.13G107000

277. O-SUCCINYLBENZOATE-COA-SYN-RXN
   (1R,6R)-6-hydroxy-2-succinylcyclohexa-2,4-diene-1-carboxylate → H2O + 2-succinylbenzoate  (cytosol)
   Genes: GLYMA.15G276800 or GLYMA.U045400 or GLYMA.15G277400 or GLYMA.U045500 or GLYMA.15G277100 or GLYMA.17G262200 or GLYMA.19G195600 or GLYMA.03G011400 or GLYMA.01G000100 or GLYMA.03G000400 or GLYMA.13G107000

278. O-SUCCINYLBENZOATE-COA-LIG-RXN
   coenzyme A + ATP + 2-succinylbenzoate → diphosphate + AMP + 4-(2'-carboxyphenyl)-4-oxobutyryl-CoA  (cytosol)
   Genes: GLYMA.09G024500 or GLYMA.15G130500

279. NAPHTHOATE-SYN-RXN
   H+ + 4-(2'-carboxyphenyl)-4-oxobutyryl-CoA → H2O + 1,4-dihydroxy-2-naphthoyl-CoA  (cytosol)
   Genes: GLYMA.08G285500 or GLYMA.18G139700

280. RXN-9311
   H2O + 1,4-dihydroxy-2-naphthoyl-CoA → H+ + coenzyme A + 1,4-dihydroxy-2-naphthoate  (cytosol)
   Genes: GLYMA.15G276800 or GLYMA.09G236400 or GLYMA.09G236500 or GLYMA.18G260800 or GLYMA.15G185800 or GLYMA.U045400 or GLYMA.09G236300 or GLYMA.15G277400 or GLYMA.U045500 or GLYMA.15G277100 or GLYMA.17G262200 or GLYMA.02G170200 or GLYMA.19G195600 or GLYMA.03G011400 or GLYMA.01G000100 or GLYMA.03G000400 or GLYMA.13G107000 or GLYMA.09G080500

281. DMK-RXN
   H+ + all-trans-octaprenyl diphosphate + 1,4-dihydroxy-2-naphthoate → CO2 + diphosphate + demethylmenaquinol-8  (cytosol)

282. ADOMET-DMK-METHYLTRANSFER-RXN
   S-adenosyl-L-methionine + demethylmenaquinol-8 → H+ + S-adenosyl-L-homocysteine + menaquinol-8  (cytosol)

283. RXN-9190
   H+ + 1,4-dihydroxy-2-naphthoate + all-trans-heptaprenyl diphosphate → CO2 + diphosphate + demethylmenaquinol-7  (cytosol)

284. RXN-9191
   S-adenosyl-L-methionine + demethylmenaquinol-7 → H+ + S-adenosyl-L-homocysteine + menaquinol-7  (cytosol)
   Genes: GLYMA.13G280900

285. RXN-9204
   H+ + all-trans-nonaprenyl diphosphate + 1,4-dihydroxy-2-naphthoate → CO2 + diphosphate + demethylmenaquinol-9  (cytosol)

286. RXN-9205
   S-adenosyl-L-methionine + demethylmenaquinol-9 → H+ + S-adenosyl-L-homocysteine + menaquinol-9  (cytosol)

287. RXN-9217
   H+ + 1,4-dihydroxy-2-naphthoate + all-trans-hexaprenyl diphosphate → CO2 + diphosphate + demethylmenaquinol-6  (cytosol)

288. RXN-9220
   S-adenosyl-L-methionine + demethylmenaquinol-6 → H+ + S-adenosyl-L-homocysteine + menaquinol-6  (cytosol)

289. RXN-7614
   coenzyme A + ATP + 2-succinylbenzoate → phosphate + ADP + 4-(2'-carboxyphenyl)-4-oxobutyryl-CoA  (cytosol)
   Genes: GLYMA.09G024500 or GLYMA.15G130500

290. 2.6.1.58-RXN
   pyruvate + L-Phenylalanine ⇌ L-ALPHA-ALANINE_c + 2-oxo-3-phenylpropanoate  (cytosol)
   Genes: GLYMA.01G027400 or GLYMA.02G037600

291. 2.6.1.18-RXN
   L-ALPHA-ALANINE_c + malonate semialdehyde → pyruvate + beta;-alanine  (cytosol)

292. RXN-6461
   S-adenosyl-L-methionine + beta;-alanine → H+ + S-adenosyl-L-homocysteine + N-methyl-beta;-alanine  (cytosol)
   Genes: GLYMA.13G263200 or GLYMA.15G241100

293. RXN-6462
   S-adenosyl-L-methionine + N-methyl-beta;-alanine → H+ + S-adenosyl-L-homocysteine + N,N-dimethyl-beta;-alanine  (cytosol)
   Genes: GLYMA.13G263200 or GLYMA.15G241100

294. RXN-6464
   S-adenosyl-L-methionine + N,N-dimethyl-beta;-alanine → H+ + S-adenosyl-L-homocysteine + beta;-alanine betaine  (cytosol)
   Genes: GLYMA.13G263200 or GLYMA.15G241100

295. D-ALANINE-AMINOTRANSFERASE-RXN
   2-oxoglutarate + D-alanine ⇌ pyruvate + D-glutamate  (cytosol)
   Genes: GLYMA.19G237000

296. DLACTDEHYDROGNAD-RXN
   H+ + NADH + pyruvate → NAD + (R)-lactate  (cytosol)

297. D-LACTATE-DEHYDROGENASE-CYTOCHROME-RXN
   2 an oxidized c-type cytochrome + (R)-lactate → 2 H+ + pyruvate + 2 a reduced c-type cytochrome  (cytosol)
   Genes: GLYMA.08G143300 or GLYMA.03G205500

298. L-LACTATE-DEHYDROGENASE-RXN
   H+ + NADH + pyruvate → NAD + (S)-lactate  (cytosol)
   Genes: GLYMA.05G058100 or GLYMA.17G140600 or GLYMA.11G031600 or GLYMA.01G210400

299. PYRUVATEORTHOPHOSPHATE-DIKINASE-RXN
   pyruvate + phosphate + ATP → H+ + diphosphate + phosphoenolpyruvate + AMP  (cytosol)
   Genes: GLYMA.17G020600 or GLYMA.07G253700 or GLYMA.06G252400

300. 2PGADEHYDRAT-RXN
   2-phospho-D-glycerate ⇌ H2O + phosphoenolpyruvate  (cytosol)
   Genes: GLYMA.15G235300 or GLYMA.19G068500 or GLYMA.04G157000 or GLYMA.03G190500 or GLYMA.19G190900 or GLYMA.02G304200 or GLYMA.15G207600 or GLYMA.04G144300 or GLYMA.14G009600 or GLYMA.04G173400 or GLYMA.09G153900 or GLYMA.06G208200 or GLYMA.16G204600

301. 4.4.1.19-RXN
   H+ + phosphoenolpyruvate + Sulfite → (2R)-phospho-3-sulfolactate  (cytosol)
   Genes: GLYMA.07G186900 or GLYMA.08G062300

302. KDO-8PSYNTH-RXN
   H2O + phosphoenolpyruvate + D-arabinose 5-phosphate → phosphate + 3-deoxy-D-manno-octulosonate 8-phosphate  (cytosol)
   Genes: GLYMA.18G248300 or GLYMA.09G244900

303. KDO-8PPHOSPHAT-RXN
   H2O + 3-deoxy-D-manno-octulosonate 8-phosphate → phosphate + 3-deoxy-D-manno-octulosonate  (cytosol)

304. CPM-KDOSYNTH-RXN
   CTP + 3-deoxy-D-manno-octulosonate → diphosphate + CMP-3-deoxy-D-manno-octulosonate  (cytosol)
   Genes: GLYMA.17G115900 or GLYMA.06G245100 or GLYMA.12G151500

305. KDOTRANS-RXN
   CMP-3-deoxy-D-manno-octulosonate + lipid IVA → H+ + CMP + alpha;-Kdo-(2rarr;6)-lipid IVA  (cytosol)
   Genes: GLYMA.13G150200 or GLYMA.10G065300

306. KDOTRANS2-RXN
   CMP-3-deoxy-D-manno-octulosonate + alpha;-Kdo-(2rarr;6)-lipid IVA → H+ + CMP + alpha;-Kdo-(2->4)-alpha;-Kdo-(2->6)-lipid IVA  (cytosol)
   Genes: GLYMA.13G150200 or GLYMA.10G065300

307. PEPCARBOX-RXN
   phosphoenolpyruvate + hydrogen carbonate → phosphate + Oxaloacetate  (cytosol)
   Genes: GLYMA.02G118400 or GLYMA.13G290700 or GLYMA.02G117600 or GLYMA.02G118200 or GLYMA.06G229900 or GLYMA.13G270400 or GLYMA.12G161300 or GLYMA.02G130700 or GLYMA.02G117700 or GLYMA.01G091000 or GLYMA.10G205500 or GLYMA.02G117900 or GLYMA.02G117500 or GLYMA.06G277500 or GLYMA.12G229400 or GLYMA.12G210600

308. 4.1.1.32-RXN
   GTP + Oxaloacetate → CO2 + phosphoenolpyruvate + GDP  (cytosol)
   Genes: GLYMA.08G273100 or GLYMA.01G019200 or GLYMA.04G089700 or GLYMA.09G203500 or GLYMA.01G097400 or GLYMA.06G001500

309. PEPDEPHOS-RXN
   H+ + ADP + phosphoenolpyruvate → pyruvate + ATP  (cytosol)
   Genes: GLYMA.10G227800 or GLYMA.20G189300 or GLYMA.10G141600 or GLYMA.20G136200 or GLYMA.12G072800 or GLYMA.10G201100 or GLYMA.08G226500 or GLYMA.07G224800 or GLYMA.10G065000 or GLYMA.02G165300 or GLYMA.10G178900 or GLYMA.13G061000 or GLYMA.16G152300 or GLYMA.02G071000 or GLYMA.13G149800 or GLYMA.05G000700 or GLYMA.16G173100 or GLYMA.01G200200 or GLYMA.20G211200 or GLYMA.02G071100 or GLYMA.10G255100 or GLYMA.09G126300 or GLYMA.20G164500 or GLYMA.03G189700 or GLYMA.20G024800 or GLYMA.19G000700 or GLYMA.02G165000 or GLYMA.19G190100 or GLYMA.11G041900 or GLYMA.05G095000 or GLYMA.05G098000

310. L-tryptophan--pyruvate aminotransferase
   pyruvate + L-Tryptophan ⇌ L-ALPHA-ALANINE_c + indole-3-pyruvate  (cytosol)
   Genes: GLYMA.01G027400 or GLYMA.04G186700 or GLYMA.05G040400 or GLYMA.06G179000 or GLYMA.02G037600 or GLYMA.17G086500

311. indole-3-pyruvate monooxygenase
   H+ + NADPH + oxygen + indole-3-pyruvate → NADP+ + CO2 + H2O + indole-3-acetate  (cytosol)
   Genes: GLYMA.17G205800 or GLYMA.17G189700 or GLYMA.03G169600 or GLYMA.04G079700 or GLYMA.10G041800 or GLYMA.06G081300 or GLYMA.06G120700 or GLYMA.19G206200 or GLYMA.13G128800 or GLYMA.14G141200 or GLYMA.20G080000 or GLYMA.09G190700 or GLYMA.10G128700 or GLYMA.04G070100 or GLYMA.05G231100 or GLYMA.07G086200 or GLYMA.08G038600 or GLYMA.03G208900 or GLYMA.14G128200 or GLYMA.04G213600 or GLYMA.06G152700 or GLYMA.06G072100 or GLYMA.19G170800 or GLYMA.04G242500

312. 2.4.1.121-RXN
   UDP-alpha;-D-glucose + indole-3-acetate → UDP + indole-3-acetyl-beta;-1-D-glucose  (cytosol)
   Genes: GLYMA.02G231000 or GLYMA.11G164600 or GLYMA.14G198100 or GLYMA.14G198300 or GLYMA.10G262700 or GLYMA.17G166500

313. RXN-3121
   indole-3-acetyl-beta;-1-D-glucose ⇌ indole-3-acetyl-beta;-4-D-glucose  (cytosol)

314. RXN-3122
   indole-3-acetyl-beta;-1-D-glucose ⇌ indole-3-acetyl-beta;-6-D-glucose  (cytosol)

315. RXN-10429
   indole-3-acetate + ATP + Glycine → H+ + diphosphate + AMP + indole-3-acetyl-glycine  (cytosol)
   Genes: GLYMA.02G154600 or GLYMA.17G165500 or GLYMA.10G019700 or GLYMA.05G101300 or GLYMA.17G165300 or GLYMA.02G125600 or GLYMA.11G051600 or GLYMA.01G190600 or GLYMA.12G103500 or GLYMA.06G301000 or GLYMA.06G260800 or GLYMA.13G304000 or GLYMA.12G197800 or GLYMA.12G141000 or GLYMA.13G284600 or GLYMA.12G216700

316. RXN-10430
   L-Isoleucine + indole-3-acetate + ATP → H+ + diphosphate + AMP + indole-3-acetyl-isoleucine  (cytosol)
   Genes: GLYMA.17G165500 or GLYMA.05G101300 or GLYMA.17G165300 or GLYMA.02G125600 or GLYMA.11G051600 or GLYMA.01G190600 or GLYMA.12G103500 or GLYMA.06G301000 or GLYMA.06G260800 or GLYMA.13G304000 or GLYMA.12G197800 or GLYMA.12G141000 or GLYMA.13G284600 or GLYMA.12G216700

317. RXN-10432
   indole-3-acetate + ATP + L-Tyrosine → H+ + diphosphate + AMP + indole-3-acetyl-tyrosine  (cytosol)
   Genes: GLYMA.02G154600 or GLYMA.17G165500 or GLYMA.10G019700 or GLYMA.05G101300 or GLYMA.17G165300 or GLYMA.02G125600 or GLYMA.11G051600 or GLYMA.01G190600 or GLYMA.12G103500 or GLYMA.06G301000 or GLYMA.06G260800 or GLYMA.13G304000 or GLYMA.12G197800 or GLYMA.12G141000 or GLYMA.13G284600 or GLYMA.12G216700

318. RXN-10433
   indole-3-acetate + ATP + L-Tryptophan → H+ + diphosphate + AMP + indole-3-acetyl-tryptophan  (cytosol)
   Genes: GLYMA.02G154600 or GLYMA.17G165500 or GLYMA.10G019700 or GLYMA.05G101300 or GLYMA.17G165300 or GLYMA.02G125600 or GLYMA.11G051600 or GLYMA.01G190600 or GLYMA.12G103500 or GLYMA.06G301000 or GLYMA.06G260800 or GLYMA.13G304000 or GLYMA.12G197800 or GLYMA.12G141000 or GLYMA.13G284600 or GLYMA.12G216700

319. RXN-10434
   indole-3-acetate + ATP + L-proline → H+ + diphosphate + AMP + indole-3-acetyl-proline  (cytosol)
   Genes: GLYMA.17G165500

320. RXN-2944
   indole-3-acetate + L-ALPHA-ALANINE_c + ATP → H+ + diphosphate + AMP + indole-3-acetyl-alanine  (cytosol)
   Genes: GLYMA.02G154600 or GLYMA.10G019700 or GLYMA.12G103500 or GLYMA.06G301000 or GLYMA.06G260800 or GLYMA.13G304000 or GLYMA.12G197800 or GLYMA.12G141000 or GLYMA.13G284600 or GLYMA.12G216700

321. IAA-Ala conjugate hydrolase
   H2O + indole-3-acetyl-alanine → indole-3-acetate + L-ALPHA-ALANINE_c  (cytosol)
   Genes: GLYMA.07G013200 or GLYMA.08G197100 or GLYMA.07G013100 or GLYMA.08G197300 or GLYMA.08G196800 or GLYMA.18G132000 or GLYMA.08G197000 or GLYMA.08G292000 or GLYMA.08G197200 or GLYMA.15G022300 or GLYMA.13G352400 or GLYMA.07G013300 or GLYMA.08G196900

322. RXN-2945
   indole-3-acetate + ATP + L-Leucine → H+ + diphosphate + AMP + indole-3-acetyl-leucine  (cytosol)
   Genes: GLYMA.17G165500

323. IAA-Leu conjugate hydrolase
   H2O + indole-3-acetyl-leucine → indole-3-acetate + L-Leucine  (cytosol)
   Genes: GLYMA.04G226600

324. RXN-2946
   indole-3-acetate + ATP + L-aspartate → H+ + diphosphate + AMP + indole-3-acetyl-L-aspartate  (cytosol)
   Genes: GLYMA.02G154600 or GLYMA.17G165500 or GLYMA.10G019700 or GLYMA.05G101300 or GLYMA.17G165300 or GLYMA.02G125600 or GLYMA.11G051600 or GLYMA.01G190600 or GLYMA.12G103500 or GLYMA.06G301000 or GLYMA.06G260800 or GLYMA.13G304000 or GLYMA.12G197800 or GLYMA.12G141000 or GLYMA.13G284600 or GLYMA.12G216700

325. RXN-2947
   L-glutamate + indole-3-acetate + ATP → H+ + diphosphate + AMP + indole-3-acetyl-glutamate  (cytosol)
   Genes: GLYMA.02G154600 or GLYMA.17G165500 or GLYMA.10G019700 or GLYMA.05G101300 or GLYMA.17G165300 or GLYMA.02G125600 or GLYMA.11G051600 or GLYMA.01G190600 or GLYMA.12G103500 or GLYMA.06G301000 or GLYMA.06G260800 or GLYMA.13G304000 or GLYMA.12G197800 or GLYMA.12G141000 or GLYMA.13G284600 or GLYMA.12G216700

326. RXN-2948
   indole-3-acetate + ATP + L-glutamine → H+ + diphosphate + AMP + indole-3-acetyl-glutamine  (cytosol)
   Genes: GLYMA.17G165500 or GLYMA.02G154600 or GLYMA.10G019700 or GLYMA.12G103500 or GLYMA.06G301000 or GLYMA.06G260800 or GLYMA.13G304000 or GLYMA.12G197800 or GLYMA.12G141000 or GLYMA.13G284600 or GLYMA.12G216700

327. RXN-9083
   L-Valine + indole-3-acetate + ATP → H+ + diphosphate + AMP + indole-3-acetyl-valine  (cytosol)
   Genes: GLYMA.05G101300 or GLYMA.17G165300 or GLYMA.02G125600 or GLYMA.11G051600 or GLYMA.01G190600 or GLYMA.12G103500 or GLYMA.06G301000 or GLYMA.06G260800 or GLYMA.13G304000 or GLYMA.12G197800 or GLYMA.12G141000 or GLYMA.13G284600 or GLYMA.12G216700

328. RXN-9084
   indole-3-acetate + L-Phenylalanine + ATP → H+ + diphosphate + AMP + indole-3-acetyl-phenylalanine  (cytosol)
   Genes: GLYMA.02G154600 or GLYMA.17G165500 or GLYMA.10G019700 or GLYMA.05G101300 or GLYMA.17G165300 or GLYMA.02G125600 or GLYMA.11G051600 or GLYMA.01G190600 or GLYMA.12G103500 or GLYMA.06G301000 or GLYMA.06G260800 or GLYMA.13G304000 or GLYMA.12G197800 or GLYMA.12G141000 or GLYMA.13G284600 or GLYMA.12G216700

329. RXN-9825
   S-adenosyl-L-methionine + indole-3-acetate → S-adenosyl-L-homocysteine + methyl (indol-3-yl)acetate  (cytosol)
   Genes: GLYMA.14G018100 or GLYMA.08G322300 or GLYMA.18G089800 or GLYMA.02G295300

330. RXN-10711
   H2O + methyl (indol-3-yl)acetate → H+ + indole-3-acetate + methanol  (cytosol)
   Genes: GLYMA.04G223700 or GLYMA.06G141200 or GLYMA.02G219700 or GLYMA.08G247700

331. RXN-14835
   methanol + anthraniloyl-CoA → coenzyme A + O-methyl anthranilate  (cytosol)
   Genes: GLYMA.01G152000

332. LEUCINE--TRNA-LIGASE-RXN
   H+ + ATP + L-Leucine + LEU-tRNAs_c → diphosphate + AMP + L-leucyl-tRNAleu  (cytosol)
   Genes: GLYMA.07G263100 or GLYMA.11G034100 or GLYMA.01G208100 or GLYMA.17G010800